One subsystem of AGORA 1.03 Paenibacillus barengoltzii G22, a genome-scale metabolic model of Paenibacillus barengoltzii G22: 15 reactions and 17 genes.

reaction | equation | compartment | EC | gene rule | PMID
ATP phosphoribosyltransferase | ATP + 5-Phospho-alpha-D-ribose 1-diphosphate → Diphosphate + 1-(5-Phosphoribosyl)-ATP | cytosol | 2.4.2.17 | 1235795.3.peg.3615 or 1235795.3.peg.3619 or 1235795.3.peg.3620 | -
phosphoribosyl-ATP pyrophosphatase | H2O + 1-(5-Phosphoribosyl)-ATP → H+ + Diphosphate + 1-(5-Phosphoribosyl)-AMP | cytosol | 3.6.1.31 | g.31355.CDS.3530 and g.31355.CDS.3530 | -
phosphoribosyl-AMP cyclohydrolase | H2O + 1-(5-Phosphoribosyl)-AMP → 1-(5-Phosphoribosyl)-5-[(5-phosphoribosylamino)methylideneamino]imidazole-4-carboxamide | cytosol | 3.5.4.19 | g.31355.CDS.3530 and g.31355.CDS.3530 | -
1-(5-phosphoribosyl)-5-[(5-phosphoribosylamino)methylideneamino)imidazole-4-carboxamide isomerase | 1-(5-Phosphoribosyl)-5-[(5-phosphoribosylamino)methylideneamino]imidazole-4-carboxamide ⇌ 5-[(5-phospho-1-deoxyribulos-1-ylamino)methylideneamino]-1-(5-phosphoribosyl)imidazole-4-carboxamide | cytosol | 5.3.1.16 | g.31355.CDS.3175 | -
Imidazole-glycerol-3-phosphate synthase | L-glutamine + 5-[(5-phospho-1-deoxyribulos-1-ylamino)methylideneamino]-1-(5-phosphoribosyl)imidazole-4-carboxamide → 5-Amino-1-(5-Phospho-D-ribosyl)imidazole-4-carboxamide + D-erythro-1-(Imidazol-4-yl)glycerol 3-phosphate + L-glutamate(1-) + H+ | cytosol | 2.4.2.-, 4.1.3.-, 4.3.2. | 1235795.3.peg.3616 | -
imidazoleglycerol-phosphate dehydratase | D-erythro-1-(Imidazol-4-yl)glycerol 3-phosphate → H2O + 3-(Imidazol-4-yl)-2-oxopropyl phosphate | cytosol | 4.2.1.19 | 1235795.3.peg.3617 | -
Histidinol-phosphate aminotransferase (EC 2.6.1.9) | 2-Oxoglutarate + L-Histidinol phosphate ⇌ L-glutamate(1-) + 3-(Imidazol-4-yl)-2-oxopropyl phosphate | cytosol | 2.6.1.9 | 1235795.3.peg.1232 | -
formimidoylglutamase | N-Formimidoyl-L-glutamate + H2O + H+ → Formamide + L-glutamate(1-) | cytosol | 3.5.3.8 | g.31355.CDS.2337 | -
histidinol-phosphatase | H2O + L-Histidinol phosphate → L-Histidinol + phosphate | cytosol | 3.1.3.15 | 1235795.3.peg.3612 or 1235795.3.peg.387 | -
histidinol dehydrogenase | H2O + L-Histidinol + 2 NAD+ → 3 H+ + L-histidine + 2 NADH | cytosol | 1.1.1.23 | 1235795.3.peg.3613 or 1235795.3.peg.3618 | -
Histidine Decarboxylase | H+ + L-histidine → CO2 + histamium | cytosol | 4.1.1.22, 4.1.1.28 | g.31355.CDS.663 | -
L-histidinol:NAD+ oxidoreductase | L-Histidinol + NAD+ ⇌ H+ + L-Histidinal + NADH | cytosol | - | g.31355.CDS.3713 or g.31355.CDS.3713 | -
L-histidinal:NAD+ oxidoreductase | H2O + L-Histidinal + NAD+ → 2 H+ + L-histidine + NADH | cytosol | - | g.31355.CDS.3713 or g.31355.CDS.3713 | -
Imidazole Acetaldeyde Dehydrogenase | H2O + imidazole-4-acetaldehyde + NAD+ → 2 H+ + imidazol-4-ylacetate + NADH | cytosol | 1.2.1.3 | g.31355.CDS.3040 | -
iad[c] amidohydrolase | H2O + Indole-3-acetamide → indole-3-acetate + Ammonium | cytosol | - | g.31355.CDS.1572 | -

Subsystem: Histidine metabolism